One subsystem of Path2Models BMID000000140671, a genome-scale metabolic model of Clostridium botulinum (strain Okra / Type B1): 14 reactions and 18 genes.
The model assigns no subsystems; reactions are grouped by the KEGG pathway of their KEGG reaction, so a group may be only a fragment of its pathway. Arrows are two-way because the pipeline did not curate directions.

1. ATP:thiamine-diphosphate phosphotransferase, EC 2.7.4.15, 2.7.6.2
   Thiamin triphosphate + ADP <=> ATP + Thiamine diphosphate  (intracellular)
   Genes: CLD_2136
   KEGG R00616

2. Thiamin diphosphate phosphohydrolase, EC 3.6.1.15
   H2O + Thiamine diphosphate <=> H(+) + thiamine(1+) monophosphate(2-) + phosphate  (intracellular)
   Genes: CLD_1648
   KEGG R00615

3. 2-methyl-4-amino-5-hydroxymethylpyrimidine-diphosphate:4-methyl-5-(2-phosphoethyl)-thiazole 2-methyl-4-aminopyridine-5-methenyltransferase, EC 2.5.1.3
   H(+) + 2-Methyl-4-amino-5-hydroxymethylpyrimidine diphosphate + 4-methyl-5-(2-phosphonatooxyethyl)thiazole(2-) <=> diphosphate(3-) + thiamine(1+) monophosphate(2-)  (intracellular)
   Genes: CLD_0293 or MetaCyc_GCNI_524_MONOMER
   KEGG R03223

4. ATP:thiamin-phosphate phosphotransferase, EC 2.7.4.16
   ATP + thiamine(1+) monophosphate(2-) <=> ADP + Thiamine diphosphate  (intracellular)
   Genes: CLD_1648
   KEGG R00617

5. ATP:thiamine diphosphotransferase, EC 2.7.6.2
   H(+) + AMP + Thiamine diphosphate <=> ATP + Thiamine  (intracellular)
   Genes: CLD_2136
   KEGG R00619

6. Thiamin:beta 2-methyl-4-aminopyrimidine-5-methenyltransferase, EC 2.5.1.2
   1-[(4-amino-2-methylpyrimidin-5-yl)methyl]pyridinium + 5-(2-hydroxyethyl)-4-methylthiazole <=> pyridine + Thiamine  (intracellular)
   Genes: CLD_3794
   KEGG R02863

7. Thiamin-triphosphate phosphohydrolase, EC 3.6.1.28
   Thiamin triphosphate + H2O <=> H(+) + Thiamine diphosphate + phosphate  (intracellular)
   Genes: CLD_2136
   KEGG R00618

8. L-cysteine:[ThiI] sulfurtransferase, EC 2.8.1.7
   L-cysteine zwitterion + [Enzyme]-cysteine <=> L-alanine zwitterion + [Enzyme]-S-sulfanylcysteine  (intracellular)
   Genes: CLD_1997 or CLD_3387
   KEGG R07460

9. ATP:4-methyl-5-(2-hydroxyethyl)-thiazole 2-phosphotransferase, EC 2.7.1.50
   H(+) + ADP + 4-methyl-5-(2-phosphonatooxyethyl)thiazole(2-) <=> ATP + 5-(2-hydroxyethyl)-4-methylthiazole  (intracellular)
   Genes: CLD_0292 or CLD_2322 or MetaCyc_GCNI_525_MONOMER or MetaCyc_GCNI_2288_MONOMER
   KEGG R04448

10. ATP:4-amino-2-methyl-5-phosphomethylpyrimidine phosphotransferase, EC 2.7.4.7
   2-Methyl-4-amino-5-hydroxymethylpyrimidine diphosphate + ADP <=> ATP + 4-amino-2-methyl-5-phosphonatomethylpyrimidine(2-)  (intracellular)
   Genes: CLD_0291 or CLD_3793 or MetaCyc_GCNI_526_MONOMER or MetaCyc_GCNI_828_MONOMER
   KEGG R04509

11. ATP:4-amino-5-hydroxymethyl-2-methylpyrimidine 5-phosphotransferase, EC 2.7.1.49
   H(+) + ADP + 4-amino-2-methyl-5-phosphonatomethylpyrimidine(2-) <=> ATP + 4-amino-5-hydroxymethyl-2-methylpyrimidine  (intracellular)
   Genes: CLD_0291 or CLD_3793 or MetaCyc_GCNI_828_MONOMER
   KEGG R03471

12. R03472
   4-amino-5-hydroxymethyl-2-methylpyrimidine <=> 5-amino-1-(5-phosphonato-D-ribosyl)imidazol-3-ium  (intracellular)
   Genes: CLD_1631
   KEGG R03472

13. 1-Deoxy-D-xylulose-5-phosphate pyruvate-lyase (carboxylating), EC 2.2.1.7
   H(+) + pyruvate + D-glyceraldehyde 3-phosphate <=> CO(2) + 1-deoxy-D-xylulose 5-phosphate(2-)  (intracellular)
   Genes: CLD_2756 or MetaCyc_GCNI_1857_MONOMER
   KEGG R05636

14. 2-(2-carboxy-4-methylthiazol-5-yl)ethyl phosphate isomerase, EC 5.3.99.10
   2-(2-carboxy-4-methylthiazol-5-yl)ethyl phosphate <=> (R,Z)- 2-(2-carboxy-4-methylthiazol-5(2H)-ylidene)ethyl phosphate  (intracellular)
   KEGG R09977

Subsystem: Thiamine metabolism